Cell Envelope Biosynthesis, LPS Biosynthesis in an organism or community that the file does not name
Subsystem of 795 (SBRG/Pseudomonas_putida_GEMs), a genome-scale metabolic model of an organism or community that the file does not name. It holds 14 reactions and 6 genes.
The model file names no subsystems; reactions are grouped by the subsystem or pathway that their identifiers have in BiGG, VMH, KEGG or MetaCyc, so a group may be only a fragment of its pathway.

- Heptosyl heptosyl kdo2 lipidA from pseudomonas + UDPgalactose → Galactosyl heptosyl heptosyl kdo2 lipidA + H+ + UDP in the cytosol. galactosyltransferase LPS core synthesis galactosyl 1 3Hep1 heptosyl 1 3 heptosyl 1 5 kdo2 lipidA, encoded by PP_0343.
- Galactosyl heptosyl heptosyl kdo2 lipidA + UDPglucose → Glucosyl 1 4 galactosyl 1 3 heptosyl 1 3 heptosyl 1 5 kdo2 lipidA + H+ + UDP in the cytosol. glucosyltransferase LPS core synthesis glycosyl 1 4 galactosyl 1 3Hep1 heptosyl 1 3 heptosyl 1 5 kdo2 lipidA, encoded by PP_4943.
- ATP + Heptosyl heptosyl kdo2 lipidA from pseudomonas → ADP + H+ + Heptosyl 1 3 phospho 4 heptosyl 1 5 kdo2 lipidA in the cytosol. LPS heptose kinase I P putida LPS core synthesis, encoded by PP_0344.
- ATP + Heptosyl 1 3 phospho 4 heptosyl 1 5 kdo2 lipidA → ADP + H+ + Heptosyl 1 3 biphospho 2 4 heptosyl 1 5 kdo2 lipidA in the cytosol. LPS heptose kinase II Pputida LPS core synthesis, encoded by PP_0346.
- Heptosyl 1 3 biphospho 2 4 heptosyl 1 5 kdo2 lipidA + Phosphatidylethanolamine (dihexadec-9enoyl, n-C16:1) → 1,2-Diacyl-sn-glycerol (dihexadec-9-enoyl, n-C16:1) + Heptosyl 1 3 ethanolaminephosphate 2 phospho 4 heptosyl 1 5 kdo2 lipidA in the cytosol. phosphoethanolamine transferase c C161, no gene assigned.
- ATP + Heptosyl 1 3 ethanolaminephosphate 2 phospho 4 heptosyl 1 5 kdo2 lipidA → ADP + H+ + Phospho 6 heptosyl 1 3 ethanolaminephosphate 2 phospho 4 heptosyl 1 5 kdo2 lipidA in the cytosol. LPS heptose kinase III Pputida LPS core synthesis, encoded by PP_0346.
- Carbamoyl phosphate + Phospho 6 heptosyl 1 3 ethanolaminephosphate 2 phospho 4 heptosyl 1 5 kdo2 lipidA → H+ + Carbamyl 7 phospho 6 heptosyl 1 3 ethanolaminephosphate 2 phospho 4 heptosyl 1 5 kdo2 lipidA + Phosphate in the cytosol. LPS heptose carbamoyltransferase LPS core P putida synthesis, encoded by PP_4944.
- Carbamyl 7 phospho 6 heptosyl 1 3 ethanolaminephosphate 2 phospho 4 heptosyl 1 5 kdo2 lipidA + UDPgalactose → Galactosyl 1 3 LPS inner core kt + H+ + UDP in the cytosol. galactosyltransferase LPS core synthesis galactosyl 1 3Hep1 heptosyl 1 3 heptosyl 1 5 kdo2 lipidA, encoded by PP_0343.
- Galactosyl 1 3 LPS inner core kt + UDPglucose → Glucosyl 1 4 galactosyl 1 3 LPS iner core kt + H+ + UDP in the cytosol. glucosyltransferase LPS core synthesis glycosyl 1 4 galactosyl 1 3Hep1 heptosyl 1 3 heptosyl 1 5 kdo2 lipidA, encoded by PP_4943.
- L-Alanyl-tRNA(Ala) + Glucosyl 1 4 galactosyl 1 3 LPS iner core kt → Glucosyl 1 4 alanyl 2 galactosyl 1 3Hep1 heptosyl 1 3 heptosyl 1 5 kdo2 lipidA + TRNA(Ala) in the cytosol. LPS alanyltransferase LPS core Pputida synthesis, no gene assigned.
- Glucosyl 1 4 alanyl 2 galactosyl 1 3Hep1 heptosyl 1 3 heptosyl 1 5 kdo2 lipidA + UDPglucose → Glucosyl 1 3 glucosyl 1 4 alanyl 2 galactosyl 1 3Hep1 heptosyl 1 3 heptosyl 1 5 kdo2 lipidA + H+ + UDP in the cytosol. glycosyltransferase III LPS core synthesis glucosyl 1 3 glucosyl 1 4 alanyl 2 galactosyl 1 3Hep1 heptosyl 1 3 heptosyl 1 5 kdo2 lipidA, no gene assigned.
- Glucosyl 1 3 glucosyl 1 4 alanyl 2 galactosyl 1 3Hep1 heptosyl 1 3 heptosyl 1 5 kdo2 lipidA + UDPglucose → H+ + Lipopolysaccharide core Pputida + UDP in the cytosol. glycosyltransferase IV LPS core synthesis glucosyl 1 6 glucosyl 1 3 glucosyl 1 4 alanyl 2 galactosyl 1 3Hep1 heptosyl 1 3 heptosyl 1 5 kdo2 lipidA, no gene assigned.
- ATP [cytosol] + H2O [cytosol] + Lipopolysaccharide core Pputida [cytosol] → ADP [cytosol] + H+ [cytosol] + Lipopolysaccharide core Pputida [compartment p] + Phosphate [cytosol]. core oligosaccharide lipid A transport via ABC system periplasm, encoded by PP_4935.
- Heptosyl 1 3 biphospho 2 4 heptosyl 1 5 kdo2 lipidA + Phosphatidylethanolamine (dioctadec-11-enoyl, n-C18:1) → 1,2-Diacyl-sn-glycerol (dioctadec-11-enoyl, n-C18:1) + Heptosyl 1 3 ethanolaminephosphate 2 phospho 4 heptosyl 1 5 kdo2 lipidA in the cytosol. phosphoethanolamine transferase c C181, no gene assigned.